# Phosphatidylcholine Biosynthesis PC(22:0/18:2(9Z,12Z)) (SMP0014803, PW015674)

Organism: Homo sapiens
Category: Metabolite Pathway / Metabolic

## Description
Phosphatidylcholines (PC) are a class of phospholipids that incorporate a phosphocholine headgroup into a diacylglycerol backbone. They are the most abundant phospholipid in eukaryotic cell membranes and has both structural and signalling roles. In eukaryotes, there exist two phosphatidylcholine biosynthesis pathways: the Kennedy pathway and the methylation pathway. The Kennedy pathway begins with the direct phosphorylation of free choline into phosphocholine followed by conversion into CDP-choline and subsequently phosphatidylcholine. It is the major synthesis route in animals. The methylation pathway involves the 3 successive methylations of phosphatidylethanolamine to form phosphatidylcholine. The first reaction of the Kennedy pathway involves the cytosol-localized enzyme choline/ethanolamine kinase catalyzing the conversion of choline into phosphocholine. Second, choline-phosphate cytidylyltransferase, localized to the endoplasmic reticulum membrane, catalyzes the conversion of phosphocholine to CDP-choline. Last, choline/ethanolaminephosphotransferase catalyzes phosphatidylcholine biosynthesis from CDP-choline. It requires either magnesium or manganese ions as cofactors. A parallel Kennedy pathway forms phosphatidylethanolamine from ethanolamine - the only difference being a different enzyme, ethanolamine-phosphate cytidylyltransferase, catalyzing the second step. Phosphatidylethanolamine is also synthesized from phosphatidylserine in the mitochondrial membrane by phosphatidylserine decarboxylase. Phosphatidylethanolamine funnels into the methylation pathway in which phosphatidylethanolamine N-methyltransferase (PEMT) then catalyzes three sequential N-methylation steps to convert phosphatidylethanolamine to phosphatidylcholine. PEMT uses S-adenosyl-L-methionine as a methyl donor.

## Reactions
1. Ethanolamine + Adenosine triphosphate => Adenosine diphosphate + Hydrogen Ion + O-Phosphoethanolamine; catalyst: Choline kinase alpha (CHKA); EC 2.7.1.82
2. Cytidine triphosphate + O-Phosphoethanolamine => CDP-Ethanolamine + Pyrophosphate; catalyst: Ethanolamine-phosphate cytidylyltransferase (PCYT2); EC 2.7.7.14
3. CDP-Ethanolamine + DG(22:0/18:2(9Z,12Z)/0:0) => Cytidine monophosphate + PE(22:0/18:2(9Z,12Z)); catalyst: Choline/ethanolaminephosphotransferase 1 (CEPT1)
4. PE(22:0/18:2(9Z,12Z)) + S-Adenosylmethionine => S-Adenosylhomocysteine + PE-NMe(22:0/18:2(9Z,12Z)); catalyst: Phosphatidylethanolamine N-methyltransferase (PEMT)
5. PE-NMe(22:0/18:2(9Z,12Z)) + S-Adenosylmethionine => S-Adenosylhomocysteine + PE-NMe2(22:0/18:2(9Z,12Z)); catalyst: Phosphatidylethanolamine N-methyltransferase (PEMT); EC 2.1.1.71
6. PE-NMe2(22:0/18:2(9Z,12Z)) + S-Adenosylmethionine => S-Adenosylhomocysteine + PC(22:0/18:2(9Z,12Z)); catalyst: Phosphatidylethanolamine N-methyltransferase (PEMT); EC 2.1.1.71
7. Choline + Adenosine triphosphate => Adenosine diphosphate + Phosphorylcholine; catalyst: Choline kinase alpha (CHKA)
8. Cytidine triphosphate + Phosphorylcholine => CDP-Choline + Pyrophosphate; catalyst: Choline-phosphate cytidylyltransferase A (PCYT1A); EC 2.7.7.15
9. CDP-Choline + DG(22:0/18:2(9Z,12Z)/0:0) => Cytidine monophosphate + Hydrogen Ion + PC(22:0/18:2(9Z,12Z)); catalyst: Choline/ethanolaminephosphotransferase 1 (CEPT1)
10. PS(22:0/18:2(9Z,12Z)) => Carbon dioxide + PE(22:0/18:2(9Z,12Z)); catalyst: Phosphatidylserine decarboxylase proenzyme (PISD)

## Proteins
Phosphatidylethanolamine N-methyltransferase (PEMT, Q9UBM1); Phosphatidylserine decarboxylase proenzyme (PISD, Q9UG56); Ethanolamine-phosphate cytidylyltransferase (PCYT2, Q99447); Choline/ethanolaminephosphotransferase 1 (CEPT1, Q9Y6K0); Choline kinase alpha (CHKA, P35790); Choline-phosphate cytidylyltransferase A (PCYT1A, P49585)

## Metabolites
Adenosine diphosphate; Adenosine triphosphate; CDP-Choline; CDP-Ethanolamine; Carbon dioxide; Choline; Cytidine monophosphate; Cytidine triphosphate; DG(22:0/18:2(9Z,12Z)/0:0); Ethanolamine; Hydrogen Ion; O-Phosphoethanolamine; PC(22:0/18:2(9Z,12Z)); PE(22:0/18:2(9Z,12Z)); PE-NMe(22:0/18:2(9Z,12Z)); PE-NMe2(22:0/18:2(9Z,12Z)); PS(22:0/18:2(9Z,12Z)); Phosphorylcholine; Pyrophosphate; S-Adenosylhomocysteine; S-Adenosylmethionine

## References
PMID 19915674, PMID 22791820, PMID 10893425, PMID 24387990, PMID 24387991, PMID 7918629, PMID 9083101, PMID 14702039